Lactobacillus reuteri strain An166 (Tjmoutinho/Lactobacillus): Ubiquinone and other terpenoid-quinone biosynthesis
Organism: Limosilactobacillus reuteri
9 reactions and 5 genes.
The model file names no subsystems; reactions are grouped by the subsystem or pathway that their identifiers have in BiGG, VMH, KEGG or MetaCyc, so a group may be only a fragment of its pathway.

1. L-Tyrosine:2-oxoglutarate aminotransferase (rxn00527_c), EC 2.6.1.1, 2.6.1.5, 2.6.1.57
   2-Oxoglutarate + L-Tyrosine <-> L-Glutamate + p-hydroxyphenylpyruvate  (cytosol)
   Genes: 1598_._313_._peg_._1726 or 1598_._313_._peg_._770 or 1598_._313_._peg_._829

2. O-Succinylbenzoate:CoA ligase (AMP-forming) (rxn02831_c), EC 6.2.1.26
   ATP + CoA + Succinylbenzoate -> PPi + AMP + H+ + Succinylbenzoyl-CoA  (cytosol)
   Genes: 1598_._313_._peg_._1007

3. 4-(2-carboxyphenyl)-4-oxobutanoyl-CoA dehydratase (cyclizing) (rxn05024_c), EC 4.1.3.36
   H+ + Succinylbenzoyl-CoA -> H2O + 1,4-Dihydroxy-2-naphthoyl-CoA  (cytosol)
   Genes: 1598_._313_._peg_._1006

4. rxn03397_c, EC 2.1.1.201
   S-Adenosyl-L-methionine + 2-Octaprenyl-6-methoxy-1,4-benzoquinone -> S-Adenosyl-homocysteine + H+ + 2-Octaprenyl-3-methyl-6-methoxy-1,4-benzoquinone  (cytosol)

5. 2-Octaprenyl-3-methyl-6-methoxy-1,4-benzoquinone ,NADPH2:oxygen oxidoreductase (rxn04139_c), EC 1.14.13.-
   NADPH + O2 + H+ + 2-Octaprenyl-3-methyl-6-methoxy-1,4-benzoquinone -> H2O + NADP + 2-Octaprenyl-3-methyl-5-hydroxy-6-methoxy-1,4-benzoquinone  (cytosol)

6. 3-demethylubiquinone-9 3-o-methyltransferase (rxn11946_c), EC 2.1.1.64
   S-Adenosyl-L-methionine + 2-Octaprenyl-3-methyl-5-hydroxy-6-methoxy-1,4-benzoquinone -> S-Adenosyl-homocysteine + H+ + Ubiquinone-8  (cytosol)

7. all-trans-octaprenyl-diphosphate:4-hydroxybenzoate 3-octaprenyltransferase (rxn03893_c), EC 2.5.1.-, 2.5.1.39
   4-Hydroxybenzoate + Farnesylfarnesylgeraniol -> PPi + H+ + 3-Octaprenyl-4-hydroxybenzoate  (cytosol)

8. 3-octaprenyl-4-hydroxybenzoate carboxy-lyase (rxn03393_c), EC 4.1.1.-
   H+ + 3-Octaprenyl-4-hydroxybenzoate -> CO2 + 2-Octaprenylphenol  (cytosol)

9. S-adenosyl-L-methionine:3-(all-trans-octaprenyl)benzene-1,2-diol 2-O-methyltransferase (rxn03395_c), EC 2.1.1.222
   S-Adenosyl-L-methionine + 2-Octaprenyl-6-hydroxyphenol -> S-Adenosyl-homocysteine + H+ + 2-Octaprenyl-6-methoxyphenol  (cytosol)